One subsystem of Trypanosoma cruzi Dm28c_GCA_003177105.1.seed (wupeng1998/PEAR), a genome-scale metabolic model of Trypanosoma cruzi Dm28c: 30 reactions and 25 genes.
The model file names no subsystems; reactions are grouped by the subsystem or pathway that their identifiers have in BiGG, VMH, KEGG or MetaCyc, so a group may be only a fragment of its pathway.

1. Lead (Pb+2) ABC transporter
   H2O [cytosol] + ATP [cytosol] + Pb [cytosol] -> ADP [cytosol] + Phosphate [cytosol] + H+ [cytosol] + Pb [extracellular]
   Genes: PWU86567.1 or PWU87238.1 or PWU96246.1 or PWU96244.1 or PWU96248.1 or PWU96249.1 or PWU86566.1 or PWU86565.1 or PWU87243.1

2. phosphate ABC transporter permease protein
   PPi [cytosol] + H+ [cytosol] -> PPi [extracellular] + H+ [extracellular]
   Genes: PWU95344.1 or PWU95345.1 or PWU84914.1 or PWU95346.1 or PWU84915.1 or PWU84916.1 or PWU99002.1

3. Cadmium-translocating P-type ATPase, EC 3.6.3.3, 3.6.3.46, 3.A.3.-.-
   H2O [cytosol] + ATP [cytosol] + Cd2+ [cytosol] -> ADP [cytosol] + Phosphate [cytosol] + H+ [cytosol] + Cd2+ [extracellular]
   Genes: PWU86567.1 or PWU87238.1 or PWU96246.1 or PWU96244.1 or PWU96248.1 or PWU96249.1 or PWU86566.1 or PWU86565.1 or PWU87243.1

4. H2Ot5
   H2O [cytosol] -> H2O [extracellular]
   Genes: PWU99326.1

5. Ammonia transport via diffusion
   NH3 [extracellular] <-> NH3 [cytosol]
   Genes: PWU84527.1 or PWU97274.1

6. cytochrome oxidase bo3 (ubiquinol-8: 2.5 protons)
   0.5 O2 [cytosol] + 2.5 H+ [cytosol] + Ubiquinol-8 [cytosol] -> H2O [cytosol] + 2.5 H+ [extracellular] + Ubiquinone-8 [cytosol]
   Genes: PWV02313.1

7. NADH dehydrogenase (ubiquinone-8 & 3.5 protons), EC 1.6.5.3
   NADH [cytosol] + 4.5 H+ [cytosol] + Ubiquinone-8 [cytosol] <-> NAD [cytosol] + 3.5 H+ [extracellular] + Ubiquinol-8 [cytosol]
   Genes: (PWU93864.1 or PWU93130.1) and PWU96239.1 and PWU89270.1 and PWU87235.1

8. Inorganic phosphate transporter, EC 2.A.20.-.-
   Phosphate [cytosol] + H+ [cytosol] -> Phosphate [extracellular] + H+ [extracellular]
   Genes: PWU95344.1 or PWU95345.1 or PWU84914.1 or PWU95346.1 or PWU84915.1 or PWU84916.1 or PWU99002.1

9. Mercury (Hg+2) ABC transporter (periplasm)
   H2O [cytosol] + ATP [cytosol] + Hg2+ [cytosol] -> ADP [cytosol] + Phosphate [cytosol] + H+ [cytosol] + Hg2+ [extracellular]
   Genes: PWU86567.1 or PWU87238.1 or PWU96246.1 or PWU96244.1 or PWU96248.1 or PWU96249.1 or PWU86566.1 or PWU86565.1 or PWU87243.1

10. cytochrome oxidase bd (menaquinol-8: 2 protons) (periplasm)
   0.5 O2 [cytosol] + 2 H+ [cytosol] + Menaquinol 8 [cytosol] -> H2O [cytosol] + 2 H+ [extracellular] + Menaquinone 8 [cytosol]
   Genes: PWV02313.1

11. Mg2+-importing ATPase, EC 3.6.3.2, 7.2.2.m
   H2O [cytosol] + ATP [cytosol] + Mg [extracellular] -> ADP [cytosol] + Phosphate [cytosol] + H+ [cytosol] + Mg [cytosol]

12. ATP phosphohydrolase (ferric-ion-transporting), EC 3.6.3.30, 7.2.2.e
   H2O [cytosol] + ATP [cytosol] + fe3 [extracellular] -> ADP [cytosol] + Phosphate [cytosol] + H+ [cytosol] + fe3 [cytosol]

13. O2 transport via diffusion
   O2 [extracellular] <-> O2 [cytosol]

14. Methanol diffusion
   Methanol [extracellular] <-> Methanol [cytosol]

15. CO2 transporter via diffusion
   CO2 [extracellular] <-> CO2 [cytosol]

16. calcium transport in/out via proton antiporter, EC 2.A.19.-.-
   Ca2+ [extracellular] + H+ [cytosol] -> Ca2+ [cytosol] + H+ [extracellular]

17. phosphate-transporting ATPase, EC 3.6.3.27, 3.A.1.7.-, 7.3.2.1
   H2O [cytosol] + ATP [cytosol] + Phosphate [extracellular] -> ADP [cytosol] + 2 Phosphate [cytosol] + H+ [cytosol]

18. zinc transport via ABC system, EC 3.A.1.15.-, 7.2.2.s
   H2O [cytosol] + ATP [cytosol] + Zn2+ [extracellular] -> ADP [cytosol] + Phosphate [cytosol] + Zn2+ [cytosol] + H+ [cytosol]

19. manganese transport in via proton symport, EC 2.A.55.-.-
   Mn2+ [extracellular] + H+ [extracellular] -> Mn2+ [cytosol] + H+ [cytosol]

20. cobalt (Co+2) transport via diffusion (extracellular to periplasm)
   Co2+ [extracellular] -> Co2+ [cytosol]

21. D-glucose transport via PEP:Pyr PTS
   D-Glucose [extracellular] + Phosphoenolpyruvate [cytosol] -> Pyruvate [cytosol] + D-glucose-6-phosphate [cytosol]

22. potassium transport out via proton antiport, EC 2.A.37.-.-
   H+ [cytosol] + K+ [extracellular] -> H+ [extracellular] + K+ [cytosol]

23. Chloride/proton antiport
   H+ [cytosol] + 2 Cl- [extracellular] -> H+ [extracellular] + 2 Cl- [cytosol]

24. magnesium (Mg+2) transport in/out via proton antiport (periplasm)
   2 H+ [cytosol] + Mg [extracellular] -> 2 H+ [extracellular] + Mg [cytosol]

25. TRANS-RXNBWI-115525
   H+ [cytosol] + fe3 [extracellular] -> H+ [extracellular] + fe3 [cytosol]

26. Transport of Fe2+
   H+ [extracellular] + Fe2+ [extracellular] -> H+ [cytosol] + Fe2+ [cytosol]

27. Copper transport via ABC system
   H2O [cytosol] + ATP [cytosol] + Cu2+ [extracellular] -> ADP [cytosol] + Phosphate [cytosol] + Cu2+ [cytosol] + H+ [cytosol]
   Genes: PWU86567.1 or PWU87238.1 or PWU96246.1 or PWU96244.1 or PWU96248.1 or PWU96249.1 or PWU86566.1 or PWU86565.1 or PWU87243.1

28. Copper-transporting ATPase, EC 3.6.3.-, 3.6.3.4, 3.A.3.-.-
   H2O [cytosol] + ATP [cytosol] + Cu2+ [cytosol] -> ADP [cytosol] + Phosphate [cytosol] + Cu2+ [extracellular] + H+ [cytosol]
   Genes: PWU86567.1 or PWU87238.1 or PWU96246.1 or PWU96244.1 or PWU96248.1 or PWU96249.1 or PWU86566.1 or PWU86565.1 or PWU87243.1

29. cytochrome-aa oxidase (2 protons translocated)
   cytochrome-aa-red [cytosol] + 0.5 O2 [cytosol] + 4 H+ [cytosol] -> cytochrome-aa-ox [cytosol] + H2O [cytosol] + 2 H+ [extracellular]

30. cytochrome-aa reductase (menaquinol: 2 protons)
   Menaquinol 8 [cytosol] + cytochrome-aa-ox [cytosol] -> 2 H+ [extracellular] + Menaquinone 8 [cytosol] + cytochrome-aa-red [cytosol]

Genes: PWU86567.1, PWU87238.1, PWU96246.1, PWU96244.1, PWU96248.1, PWU96249.1, PWU86566.1, PWU86565.1, PWU87243.1, PWU95344.1, PWU95345.1, PWU84914.1, PWU95346.1, PWU84915.1, PWU84916.1, PWU99002.1, PWU99326.1, PWU84527.1, PWU97274.1, PWV02313.1, PWU93864.1, PWU93130.1, PWU96239.1, PWU89270.1, PWU87235.1

Subsystem: Transport